Sphingoglycolipid metabolism in Saccharomyces cerevisiae S288C
Subsystem of The Consensus Genome-Scale Metabolic Model of Yeast (hongzhonglu/digital_cell_course), a genome-scale metabolic model of Saccharomyces cerevisiae S288C. It holds 80 reactions and 1 gene.

1. inositolphosphotransferase (PI (1-16:0, 2-16:1) MIPC-A (C24)), EC 2.-.-.-
   mannosylinositol phosphorylceramide A (C24) [Golgi] + 1-phosphatidyl-1D-myo-inositol (1-16:0, 2-16:1) [Golgi membrane] => inositol phosphomannosylinositol phosphoceramide A (C24) [Golgi] + diglyceride (1-16:0, 2-16:1) [Golgi membrane]
   Genes: IPT1 [YDR072C]
   Evidence: PMID 18296751, 9368028

2. inositolphosphotransferase (PI (1-16:1, 2-16:1) MIPC-A (C24)), EC 2.-.-.-
   mannosylinositol phosphorylceramide A (C24) [Golgi] + 1-phosphatidyl-1D-myo-inositol (1-16:1, 2-16:1) [Golgi membrane] => inositol phosphomannosylinositol phosphoceramide A (C24) [Golgi] + diglyceride (1-16:1, 2-16:1) [Golgi membrane]
   Genes: IPT1 [YDR072C]
   Evidence: PMID 18296751, 9368028

3. inositolphosphotransferase (PI (1-18:0, 2-16:1) MIPC-A (C24)), EC 2.-.-.-
   mannosylinositol phosphorylceramide A (C24) [Golgi] + 1-phosphatidyl-1D-myo-inositol (1-18:0, 2-16:1) [Golgi membrane] => inositol phosphomannosylinositol phosphoceramide A (C24) [Golgi] + diglyceride (1-18:0, 2-16:1) [Golgi membrane]
   Genes: IPT1 [YDR072C]
   Evidence: PMID 18296751, 9368028

4. inositolphosphotransferase (PI (1-18:1, 2-16:1) MIPC-A (C24)), EC 2.-.-.-
   mannosylinositol phosphorylceramide A (C24) [Golgi] + 1-phosphatidyl-1D-myo-inositol (1-18:1, 2-16:1) [Golgi membrane] => inositol phosphomannosylinositol phosphoceramide A (C24) [Golgi] + diglyceride (1-18:1, 2-16:1) [Golgi membrane]
   Genes: IPT1 [YDR072C]
   Evidence: PMID 18296751, 9368028

5. inositolphosphotransferase (PI (1-16:0, 2-18:1) MIPC-A (C24)), EC 2.-.-.-
   mannosylinositol phosphorylceramide A (C24) [Golgi] + 1-phosphatidyl-1D-myo-inositol (1-16:0, 2-18:1) [Golgi membrane] => inositol phosphomannosylinositol phosphoceramide A (C24) [Golgi] + diglyceride (1-16:0, 2-18:1) [Golgi membrane]
   Genes: IPT1 [YDR072C]
   Evidence: PMID 18296751, 9368028

6. inositolphosphotransferase (PI (1-16:1, 2-18:1) MIPC-A (C24)), EC 2.-.-.-
   mannosylinositol phosphorylceramide A (C24) [Golgi] + 1-phosphatidyl-1D-myo-inositol (1-16:1, 2-18:1) [Golgi membrane] => inositol phosphomannosylinositol phosphoceramide A (C24) [Golgi] + diglyceride (1-16:1, 2-18:1) [Golgi membrane]
   Genes: IPT1 [YDR072C]
   Evidence: PMID 18296751, 9368028

7. inositolphosphotransferase (PI (1-18:0, 2-18:1) MIPC-A (C24)), EC 2.-.-.-
   mannosylinositol phosphorylceramide A (C24) [Golgi] + 1-phosphatidyl-1D-myo-inositol (1-18:0, 2-18:1) [Golgi membrane] => inositol phosphomannosylinositol phosphoceramide A (C24) [Golgi] + diglyceride (1-18:0, 2-18:1) [Golgi membrane]
   Genes: IPT1 [YDR072C]
   Evidence: PMID 18296751, 9368028

8. inositolphosphotransferase (PI (1-18:1, 2-18:1) MIPC-A (C24)), EC 2.-.-.-
   mannosylinositol phosphorylceramide A (C24) [Golgi] + 1-phosphatidyl-1D-myo-inositol (1-18:1, 2-18:1) [Golgi membrane] => inositol phosphomannosylinositol phosphoceramide A (C24) [Golgi] + diglyceride (1-18:1, 2-18:1) [Golgi membrane]
   Genes: IPT1 [YDR072C]
   Evidence: PMID 18296751, 9368028

9. inositolphosphotransferase (PI (1-16:0, 2-16:1) MIPC-A (C26)), EC 2.-.-.-
   mannosylinositol phosphorylceramide A (C26) [Golgi] + 1-phosphatidyl-1D-myo-inositol (1-16:0, 2-16:1) [Golgi membrane] => inositol phosphomannosylinositol phosphoceramide A (C26) [Golgi] + diglyceride (1-16:0, 2-16:1) [Golgi membrane]
   Genes: IPT1 [YDR072C]
   Evidence: PMID 18296751, 9368028

10. inositolphosphotransferase (PI (1-16:1, 2-16:1) MIPC-A (C26)), EC 2.-.-.-
   mannosylinositol phosphorylceramide A (C26) [Golgi] + 1-phosphatidyl-1D-myo-inositol (1-16:1, 2-16:1) [Golgi membrane] => inositol phosphomannosylinositol phosphoceramide A (C26) [Golgi] + diglyceride (1-16:1, 2-16:1) [Golgi membrane]
   Genes: IPT1 [YDR072C]
   Evidence: PMID 18296751, 9368028

11. inositolphosphotransferase (PI (1-18:0, 2-16:1) MIPC-A (C26)), EC 2.-.-.-
   mannosylinositol phosphorylceramide A (C26) [Golgi] + 1-phosphatidyl-1D-myo-inositol (1-18:0, 2-16:1) [Golgi membrane] => inositol phosphomannosylinositol phosphoceramide A (C26) [Golgi] + diglyceride (1-18:0, 2-16:1) [Golgi membrane]
   Genes: IPT1 [YDR072C]
   Evidence: PMID 18296751, 9368028

12. inositolphosphotransferase (PI (1-18:1, 2-16:1) MIPC-A (C26)), EC 2.-.-.-
   mannosylinositol phosphorylceramide A (C26) [Golgi] + 1-phosphatidyl-1D-myo-inositol (1-18:1, 2-16:1) [Golgi membrane] => inositol phosphomannosylinositol phosphoceramide A (C26) [Golgi] + diglyceride (1-18:1, 2-16:1) [Golgi membrane]
   Genes: IPT1 [YDR072C]
   Evidence: PMID 18296751, 9368028

13. inositolphosphotransferase (PI (1-16:0, 2-18:1) MIPC-A (C26)), EC 2.-.-.-
   mannosylinositol phosphorylceramide A (C26) [Golgi] + 1-phosphatidyl-1D-myo-inositol (1-16:0, 2-18:1) [Golgi membrane] => inositol phosphomannosylinositol phosphoceramide A (C26) [Golgi] + diglyceride (1-16:0, 2-18:1) [Golgi membrane]
   Genes: IPT1 [YDR072C]
   Evidence: PMID 18296751, 9368028

14. inositolphosphotransferase (PI (1-16:1, 2-18:1) MIPC-A (C26)), EC 2.-.-.-
   mannosylinositol phosphorylceramide A (C26) [Golgi] + 1-phosphatidyl-1D-myo-inositol (1-16:1, 2-18:1) [Golgi membrane] => inositol phosphomannosylinositol phosphoceramide A (C26) [Golgi] + diglyceride (1-16:1, 2-18:1) [Golgi membrane]
   Genes: IPT1 [YDR072C]
   Evidence: PMID 18296751, 9368028

15. inositolphosphotransferase (PI (1-18:0, 2-18:1) MIPC-A (C26)), EC 2.-.-.-
   mannosylinositol phosphorylceramide A (C26) [Golgi] + 1-phosphatidyl-1D-myo-inositol (1-18:0, 2-18:1) [Golgi membrane] => inositol phosphomannosylinositol phosphoceramide A (C26) [Golgi] + diglyceride (1-18:0, 2-18:1) [Golgi membrane]
   Genes: IPT1 [YDR072C]
   Evidence: PMID 18296751, 9368028

16. inositolphosphotransferase (PI (1-18:1, 2-18:1) MIPC-A (C26)), EC 2.-.-.-
   mannosylinositol phosphorylceramide A (C26) [Golgi] + 1-phosphatidyl-1D-myo-inositol (1-18:1, 2-18:1) [Golgi membrane] => inositol phosphomannosylinositol phosphoceramide A (C26) [Golgi] + diglyceride (1-18:1, 2-18:1) [Golgi membrane]
   Genes: IPT1 [YDR072C]
   Evidence: PMID 18296751, 9368028

17. inositolphosphotransferase (PI (1-16:0, 2-16:1) MIPC-B' (C24)), EC 2.-.-.-
   mannosylinositol phosphorylceramide B' (C24) [Golgi] + 1-phosphatidyl-1D-myo-inositol (1-16:0, 2-16:1) [Golgi membrane] => inositol phosphomannosylinositol phosphoceramide B' (C24) [Golgi] + diglyceride (1-16:0, 2-16:1) [Golgi membrane]
   Genes: IPT1 [YDR072C]
   Evidence: PMID 18296751, 9368028

18. inositolphosphotransferase (PI (1-16:1, 2-16:1) MIPC-B' (C24)), EC 2.-.-.-
   mannosylinositol phosphorylceramide B' (C24) [Golgi] + 1-phosphatidyl-1D-myo-inositol (1-16:1, 2-16:1) [Golgi membrane] => inositol phosphomannosylinositol phosphoceramide B' (C24) [Golgi] + diglyceride (1-16:1, 2-16:1) [Golgi membrane]
   Genes: IPT1 [YDR072C]
   Evidence: PMID 18296751, 9368028

19. inositolphosphotransferase (PI (1-18:0, 2-16:1) MIPC-B' (C24)), EC 2.-.-.-
   mannosylinositol phosphorylceramide B' (C24) [Golgi] + 1-phosphatidyl-1D-myo-inositol (1-18:0, 2-16:1) [Golgi membrane] => inositol phosphomannosylinositol phosphoceramide B' (C24) [Golgi] + diglyceride (1-18:0, 2-16:1) [Golgi membrane]
   Genes: IPT1 [YDR072C]
   Evidence: PMID 18296751, 9368028

20. inositolphosphotransferase (PI (1-18:1, 2-16:1) MIPC-B' (C24)), EC 2.-.-.-
   mannosylinositol phosphorylceramide B' (C24) [Golgi] + 1-phosphatidyl-1D-myo-inositol (1-18:1, 2-16:1) [Golgi membrane] => inositol phosphomannosylinositol phosphoceramide B' (C24) [Golgi] + diglyceride (1-18:1, 2-16:1) [Golgi membrane]
   Genes: IPT1 [YDR072C]
   Evidence: PMID 18296751, 9368028

21. inositolphosphotransferase (PI (1-16:0, 2-18:1) MIPC-B' (C24)), EC 2.-.-.-
   mannosylinositol phosphorylceramide B' (C24) [Golgi] + 1-phosphatidyl-1D-myo-inositol (1-16:0, 2-18:1) [Golgi membrane] => inositol phosphomannosylinositol phosphoceramide B' (C24) [Golgi] + diglyceride (1-16:0, 2-18:1) [Golgi membrane]
   Genes: IPT1 [YDR072C]
   Evidence: PMID 18296751, 9368028

22. inositolphosphotransferase (PI (1-16:1, 2-18:1) MIPC-B' (C24)), EC 2.-.-.-
   mannosylinositol phosphorylceramide B' (C24) [Golgi] + 1-phosphatidyl-1D-myo-inositol (1-16:1, 2-18:1) [Golgi membrane] => inositol phosphomannosylinositol phosphoceramide B' (C24) [Golgi] + diglyceride (1-16:1, 2-18:1) [Golgi membrane]
   Genes: IPT1 [YDR072C]
   Evidence: PMID 18296751, 9368028

23. inositolphosphotransferase (PI (1-18:0, 2-18:1) MIPC-B' (C24)), EC 2.-.-.-
   mannosylinositol phosphorylceramide B' (C24) [Golgi] + 1-phosphatidyl-1D-myo-inositol (1-18:0, 2-18:1) [Golgi membrane] => inositol phosphomannosylinositol phosphoceramide B' (C24) [Golgi] + diglyceride (1-18:0, 2-18:1) [Golgi membrane]
   Genes: IPT1 [YDR072C]
   Evidence: PMID 18296751, 9368028

24. inositolphosphotransferase (PI (1-18:1, 2-18:1) MIPC-B' (C24)), EC 2.-.-.-
   mannosylinositol phosphorylceramide B' (C24) [Golgi] + 1-phosphatidyl-1D-myo-inositol (1-18:1, 2-18:1) [Golgi membrane] => inositol phosphomannosylinositol phosphoceramide B' (C24) [Golgi] + diglyceride (1-18:1, 2-18:1) [Golgi membrane]
   Genes: IPT1 [YDR072C]
   Evidence: PMID 18296751, 9368028

25. inositolphosphotransferase (PI (1-16:0, 2-16:1) MIPC-B' (C26)), EC 2.-.-.-
   mannosylinositol phosphorylceramide B' (C26) [Golgi] + 1-phosphatidyl-1D-myo-inositol (1-16:0, 2-16:1) [Golgi membrane] => inositol phosphomannosylinositol phosphoceramide B' (C26) [Golgi] + diglyceride (1-16:0, 2-16:1) [Golgi membrane]
   Genes: IPT1 [YDR072C]
   Evidence: PMID 18296751, 9368028

26. inositolphosphotransferase (PI (1-16:1, 2-16:1) MIPC-B' (C26)), EC 2.-.-.-
   mannosylinositol phosphorylceramide B' (C26) [Golgi] + 1-phosphatidyl-1D-myo-inositol (1-16:1, 2-16:1) [Golgi membrane] => inositol phosphomannosylinositol phosphoceramide B' (C26) [Golgi] + diglyceride (1-16:1, 2-16:1) [Golgi membrane]
   Genes: IPT1 [YDR072C]
   Evidence: PMID 18296751, 9368028

27. inositolphosphotransferase (PI (1-18:0, 2-16:1) MIPC-B' (C26)), EC 2.-.-.-
   mannosylinositol phosphorylceramide B' (C26) [Golgi] + 1-phosphatidyl-1D-myo-inositol (1-18:0, 2-16:1) [Golgi membrane] => inositol phosphomannosylinositol phosphoceramide B' (C26) [Golgi] + diglyceride (1-18:0, 2-16:1) [Golgi membrane]
   Genes: IPT1 [YDR072C]
   Evidence: PMID 18296751, 9368028

28. inositolphosphotransferase (PI (1-18:1, 2-16:1) MIPC-B' (C26)), EC 2.-.-.-
   mannosylinositol phosphorylceramide B' (C26) [Golgi] + 1-phosphatidyl-1D-myo-inositol (1-18:1, 2-16:1) [Golgi membrane] => inositol phosphomannosylinositol phosphoceramide B' (C26) [Golgi] + diglyceride (1-18:1, 2-16:1) [Golgi membrane]
   Genes: IPT1 [YDR072C]
   Evidence: PMID 18296751, 9368028

29. inositolphosphotransferase (PI (1-16:0, 2-18:1) MIPC-B' (C26)), EC 2.-.-.-
   mannosylinositol phosphorylceramide B' (C26) [Golgi] + 1-phosphatidyl-1D-myo-inositol (1-16:0, 2-18:1) [Golgi membrane] => inositol phosphomannosylinositol phosphoceramide B' (C26) [Golgi] + diglyceride (1-16:0, 2-18:1) [Golgi membrane]
   Genes: IPT1 [YDR072C]
   Evidence: PMID 18296751, 9368028

30. inositolphosphotransferase (PI (1-16:1, 2-18:1) MIPC-B' (C26)), EC 2.-.-.-
   mannosylinositol phosphorylceramide B' (C26) [Golgi] + 1-phosphatidyl-1D-myo-inositol (1-16:1, 2-18:1) [Golgi membrane] => inositol phosphomannosylinositol phosphoceramide B' (C26) [Golgi] + diglyceride (1-16:1, 2-18:1) [Golgi membrane]
   Genes: IPT1 [YDR072C]
   Evidence: PMID 18296751, 9368028

31. inositolphosphotransferase (PI (1-18:0, 2-18:1) MIPC-B' (C26)), EC 2.-.-.-
   mannosylinositol phosphorylceramide B' (C26) [Golgi] + 1-phosphatidyl-1D-myo-inositol (1-18:0, 2-18:1) [Golgi membrane] => inositol phosphomannosylinositol phosphoceramide B' (C26) [Golgi] + diglyceride (1-18:0, 2-18:1) [Golgi membrane]
   Genes: IPT1 [YDR072C]
   Evidence: PMID 18296751, 9368028

32. inositolphosphotransferase (PI (1-18:1, 2-18:1) MIPC-B' (C26)), EC 2.-.-.-
   mannosylinositol phosphorylceramide B' (C26) [Golgi] + 1-phosphatidyl-1D-myo-inositol (1-18:1, 2-18:1) [Golgi membrane] => inositol phosphomannosylinositol phosphoceramide B' (C26) [Golgi] + diglyceride (1-18:1, 2-18:1) [Golgi membrane]
   Genes: IPT1 [YDR072C]
   Evidence: PMID 18296751, 9368028

33. inositolphosphotransferase (PI (1-16:0, 2-16:1) MIPC-B (C24)), EC 2.-.-.-
   mannosylinositol phosphorylceramide B (C24) [Golgi] + 1-phosphatidyl-1D-myo-inositol (1-16:0, 2-16:1) [Golgi membrane] => inositol phosphomannosylinositol phosphoceramide B (C24) [Golgi] + diglyceride (1-16:0, 2-16:1) [Golgi membrane]
   Genes: IPT1 [YDR072C]
   Evidence: PMID 18296751, 9368028

34. inositolphosphotransferase (PI (1-16:1, 2-16:1) MIPC-B (C24)), EC 2.-.-.-
   mannosylinositol phosphorylceramide B (C24) [Golgi] + 1-phosphatidyl-1D-myo-inositol (1-16:1, 2-16:1) [Golgi membrane] => inositol phosphomannosylinositol phosphoceramide B (C24) [Golgi] + diglyceride (1-16:1, 2-16:1) [Golgi membrane]
   Genes: IPT1 [YDR072C]
   Evidence: PMID 18296751, 9368028

35. inositolphosphotransferase (PI (1-18:0, 2-16:1) MIPC-B (C24)), EC 2.-.-.-
   mannosylinositol phosphorylceramide B (C24) [Golgi] + 1-phosphatidyl-1D-myo-inositol (1-18:0, 2-16:1) [Golgi membrane] => inositol phosphomannosylinositol phosphoceramide B (C24) [Golgi] + diglyceride (1-18:0, 2-16:1) [Golgi membrane]
   Genes: IPT1 [YDR072C]
   Evidence: PMID 18296751, 9368028

36. inositolphosphotransferase (PI (1-18:1, 2-16:1) MIPC-B (C24)), EC 2.-.-.-
   mannosylinositol phosphorylceramide B (C24) [Golgi] + 1-phosphatidyl-1D-myo-inositol (1-18:1, 2-16:1) [Golgi membrane] => inositol phosphomannosylinositol phosphoceramide B (C24) [Golgi] + diglyceride (1-18:1, 2-16:1) [Golgi membrane]
   Genes: IPT1 [YDR072C]
   Evidence: PMID 18296751, 9368028

37. inositolphosphotransferase (PI (1-16:0, 2-18:1) MIPC-B (C24)), EC 2.-.-.-
   mannosylinositol phosphorylceramide B (C24) [Golgi] + 1-phosphatidyl-1D-myo-inositol (1-16:0, 2-18:1) [Golgi membrane] => inositol phosphomannosylinositol phosphoceramide B (C24) [Golgi] + diglyceride (1-16:0, 2-18:1) [Golgi membrane]
   Genes: IPT1 [YDR072C]
   Evidence: PMID 18296751, 9368028

38. inositolphosphotransferase (PI (1-16:1, 2-18:1) MIPC-B (C24)), EC 2.-.-.-
   mannosylinositol phosphorylceramide B (C24) [Golgi] + 1-phosphatidyl-1D-myo-inositol (1-16:1, 2-18:1) [Golgi membrane] => inositol phosphomannosylinositol phosphoceramide B (C24) [Golgi] + diglyceride (1-16:1, 2-18:1) [Golgi membrane]
   Genes: IPT1 [YDR072C]
   Evidence: PMID 18296751, 9368028

39. inositolphosphotransferase (PI (1-18:0, 2-18:1) MIPC-B (C24)), EC 2.-.-.-
   mannosylinositol phosphorylceramide B (C24) [Golgi] + 1-phosphatidyl-1D-myo-inositol (1-18:0, 2-18:1) [Golgi membrane] => inositol phosphomannosylinositol phosphoceramide B (C24) [Golgi] + diglyceride (1-18:0, 2-18:1) [Golgi membrane]
   Genes: IPT1 [YDR072C]
   Evidence: PMID 18296751, 9368028

40. inositolphosphotransferase (PI (1-18:1, 2-18:1) MIPC-B (C24)), EC 2.-.-.-
   mannosylinositol phosphorylceramide B (C24) [Golgi] + 1-phosphatidyl-1D-myo-inositol (1-18:1, 2-18:1) [Golgi membrane] => inositol phosphomannosylinositol phosphoceramide B (C24) [Golgi] + diglyceride (1-18:1, 2-18:1) [Golgi membrane]
   Genes: IPT1 [YDR072C]
   Evidence: PMID 18296751, 9368028

41. inositolphosphotransferase (PI (1-16:0, 2-16:1) MIPC-B (C26)), EC 2.-.-.-
   mannosylinositol phosphorylceramide B (C26) [Golgi] + 1-phosphatidyl-1D-myo-inositol (1-16:0, 2-16:1) [Golgi membrane] => inositol phosphomannosylinositol phosphoceramide B (C26) [Golgi] + diglyceride (1-16:0, 2-16:1) [Golgi membrane]
   Genes: IPT1 [YDR072C]
   Evidence: PMID 18296751, 9368028

42. inositolphosphotransferase (PI (1-16:1, 2-16:1) MIPC-B (C26)), EC 2.-.-.-
   mannosylinositol phosphorylceramide B (C26) [Golgi] + 1-phosphatidyl-1D-myo-inositol (1-16:1, 2-16:1) [Golgi membrane] => inositol phosphomannosylinositol phosphoceramide B (C26) [Golgi] + diglyceride (1-16:1, 2-16:1) [Golgi membrane]
   Genes: IPT1 [YDR072C]
   Evidence: PMID 18296751, 9368028

43. inositolphosphotransferase (PI (1-18:0, 2-16:1) MIPC-B (C26)), EC 2.-.-.-
   mannosylinositol phosphorylceramide B (C26) [Golgi] + 1-phosphatidyl-1D-myo-inositol (1-18:0, 2-16:1) [Golgi membrane] => inositol phosphomannosylinositol phosphoceramide B (C26) [Golgi] + diglyceride (1-18:0, 2-16:1) [Golgi membrane]
   Genes: IPT1 [YDR072C]
   Evidence: PMID 18296751, 9368028

44. inositolphosphotransferase (PI (1-18:1, 2-16:1) MIPC-B (C26)), EC 2.-.-.-
   mannosylinositol phosphorylceramide B (C26) [Golgi] + 1-phosphatidyl-1D-myo-inositol (1-18:1, 2-16:1) [Golgi membrane] => inositol phosphomannosylinositol phosphoceramide B (C26) [Golgi] + diglyceride (1-18:1, 2-16:1) [Golgi membrane]
   Genes: IPT1 [YDR072C]
   Evidence: PMID 18296751, 9368028

45. inositolphosphotransferase (PI (1-16:0, 2-18:1) MIPC-B (C26)), EC 2.-.-.-
   mannosylinositol phosphorylceramide B (C26) [Golgi] + 1-phosphatidyl-1D-myo-inositol (1-16:0, 2-18:1) [Golgi membrane] => inositol phosphomannosylinositol phosphoceramide B (C26) [Golgi] + diglyceride (1-16:0, 2-18:1) [Golgi membrane]
   Genes: IPT1 [YDR072C]
   Evidence: PMID 18296751, 9368028

46. inositolphosphotransferase (PI (1-16:1, 2-18:1) MIPC-B (C26)), EC 2.-.-.-
   mannosylinositol phosphorylceramide B (C26) [Golgi] + 1-phosphatidyl-1D-myo-inositol (1-16:1, 2-18:1) [Golgi membrane] => inositol phosphomannosylinositol phosphoceramide B (C26) [Golgi] + diglyceride (1-16:1, 2-18:1) [Golgi membrane]
   Genes: IPT1 [YDR072C]
   Evidence: PMID 18296751, 9368028

47. inositolphosphotransferase (PI (1-18:0, 2-18:1) MIPC-B (C26)), EC 2.-.-.-
   mannosylinositol phosphorylceramide B (C26) [Golgi] + 1-phosphatidyl-1D-myo-inositol (1-18:0, 2-18:1) [Golgi membrane] => inositol phosphomannosylinositol phosphoceramide B (C26) [Golgi] + diglyceride (1-18:0, 2-18:1) [Golgi membrane]
   Genes: IPT1 [YDR072C]
   Evidence: PMID 18296751, 9368028

48. inositolphosphotransferase (PI (1-18:1, 2-18:1) MIPC-B (C26)), EC 2.-.-.-
   mannosylinositol phosphorylceramide B (C26) [Golgi] + 1-phosphatidyl-1D-myo-inositol (1-18:1, 2-18:1) [Golgi membrane] => inositol phosphomannosylinositol phosphoceramide B (C26) [Golgi] + diglyceride (1-18:1, 2-18:1) [Golgi membrane]
   Genes: IPT1 [YDR072C]
   Evidence: PMID 18296751, 9368028

49. inositolphosphotransferase (PI (1-16:0, 2-16:1) MIPC-C (C24)), EC 2.-.-.-
   mannosylinositol phosphorylceramide C (C24) [Golgi] + 1-phosphatidyl-1D-myo-inositol (1-16:0, 2-16:1) [Golgi membrane] => inositol phosphomannosylinositol phosphoceramide C (C24) [Golgi] + diglyceride (1-16:0, 2-16:1) [Golgi membrane]
   Genes: IPT1 [YDR072C]
   Evidence: PMID 18296751, 9368028

50. inositolphosphotransferase (PI (1-16:1, 2-16:1) MIPC-C (C24)), EC 2.-.-.-
   mannosylinositol phosphorylceramide C (C24) [Golgi] + 1-phosphatidyl-1D-myo-inositol (1-16:1, 2-16:1) [Golgi membrane] => inositol phosphomannosylinositol phosphoceramide C (C24) [Golgi] + diglyceride (1-16:1, 2-16:1) [Golgi membrane]
   Genes: IPT1 [YDR072C]
   Evidence: PMID 18296751, 9368028

51. inositolphosphotransferase (PI (1-18:0, 2-16:1) MIPC-C (C24)), EC 2.-.-.-
   mannosylinositol phosphorylceramide C (C24) [Golgi] + 1-phosphatidyl-1D-myo-inositol (1-18:0, 2-16:1) [Golgi membrane] => inositol phosphomannosylinositol phosphoceramide C (C24) [Golgi] + diglyceride (1-18:0, 2-16:1) [Golgi membrane]
   Genes: IPT1 [YDR072C]
   Evidence: PMID 18296751, 9368028

52. inositolphosphotransferase (PI (1-18:1, 2-16:1) MIPC-C (C24)), EC 2.-.-.-
   mannosylinositol phosphorylceramide C (C24) [Golgi] + 1-phosphatidyl-1D-myo-inositol (1-18:1, 2-16:1) [Golgi membrane] => inositol phosphomannosylinositol phosphoceramide C (C24) [Golgi] + diglyceride (1-18:1, 2-16:1) [Golgi membrane]
   Genes: IPT1 [YDR072C]
   Evidence: PMID 18296751, 9368028

53. inositolphosphotransferase (PI (1-16:0, 2-18:1) MIPC-C (C24)), EC 2.-.-.-
   mannosylinositol phosphorylceramide C (C24) [Golgi] + 1-phosphatidyl-1D-myo-inositol (1-16:0, 2-18:1) [Golgi membrane] => inositol phosphomannosylinositol phosphoceramide C (C24) [Golgi] + diglyceride (1-16:0, 2-18:1) [Golgi membrane]
   Genes: IPT1 [YDR072C]
   Evidence: PMID 18296751, 9368028

54. inositolphosphotransferase (PI (1-16:1, 2-18:1) MIPC-C (C24)), EC 2.-.-.-
   mannosylinositol phosphorylceramide C (C24) [Golgi] + 1-phosphatidyl-1D-myo-inositol (1-16:1, 2-18:1) [Golgi membrane] => inositol phosphomannosylinositol phosphoceramide C (C24) [Golgi] + diglyceride (1-16:1, 2-18:1) [Golgi membrane]
   Genes: IPT1 [YDR072C]
   Evidence: PMID 18296751, 9368028

55. inositolphosphotransferase (PI (1-18:0, 2-18:1) MIPC-C (C24)), EC 2.-.-.-
   mannosylinositol phosphorylceramide C (C24) [Golgi] + 1-phosphatidyl-1D-myo-inositol (1-18:0, 2-18:1) [Golgi membrane] => inositol phosphomannosylinositol phosphoceramide C (C24) [Golgi] + diglyceride (1-18:0, 2-18:1) [Golgi membrane]
   Genes: IPT1 [YDR072C]
   Evidence: PMID 18296751, 9368028

56. inositolphosphotransferase (PI (1-18:1, 2-18:1) MIPC-C (C24)), EC 2.-.-.-
   mannosylinositol phosphorylceramide C (C24) [Golgi] + 1-phosphatidyl-1D-myo-inositol (1-18:1, 2-18:1) [Golgi membrane] => inositol phosphomannosylinositol phosphoceramide C (C24) [Golgi] + diglyceride (1-18:1, 2-18:1) [Golgi membrane]
   Genes: IPT1 [YDR072C]
   Evidence: PMID 18296751, 9368028

57. inositolphosphotransferase (PI (1-16:0, 2-16:1) MIPC-C (C26)), EC 2.-.-.-
   mannosylinositol phosphorylceramide C (C26) [Golgi] + 1-phosphatidyl-1D-myo-inositol (1-16:0, 2-16:1) [Golgi membrane] => inositol phosphomannosylinositol phosphoceramide C (C26) [Golgi] + diglyceride (1-16:0, 2-16:1) [Golgi membrane]
   Genes: IPT1 [YDR072C]
   Evidence: PMID 18296751, 9368028

58. inositolphosphotransferase (PI (1-16:1, 2-16:1) MIPC-C (C26)), EC 2.-.-.-
   mannosylinositol phosphorylceramide C (C26) [Golgi] + 1-phosphatidyl-1D-myo-inositol (1-16:1, 2-16:1) [Golgi membrane] => inositol phosphomannosylinositol phosphoceramide C (C26) [Golgi] + diglyceride (1-16:1, 2-16:1) [Golgi membrane]
   Genes: IPT1 [YDR072C]
   Evidence: PMID 18296751, 9368028

59. inositolphosphotransferase (PI (1-18:0, 2-16:1) MIPC-C (C26)), EC 2.-.-.-
   mannosylinositol phosphorylceramide C (C26) [Golgi] + 1-phosphatidyl-1D-myo-inositol (1-18:0, 2-16:1) [Golgi membrane] => inositol phosphomannosylinositol phosphoceramide C (C26) [Golgi] + diglyceride (1-18:0, 2-16:1) [Golgi membrane]
   Genes: IPT1 [YDR072C]
   Evidence: PMID 18296751, 9368028

60. inositolphosphotransferase (PI (1-18:1, 2-16:1) MIPC-C (C26)), EC 2.-.-.-
   mannosylinositol phosphorylceramide C (C26) [Golgi] + 1-phosphatidyl-1D-myo-inositol (1-18:1, 2-16:1) [Golgi membrane] => inositol phosphomannosylinositol phosphoceramide C (C26) [Golgi] + diglyceride (1-18:1, 2-16:1) [Golgi membrane]
   Genes: IPT1 [YDR072C]
   Evidence: PMID 18296751, 9368028

61. inositolphosphotransferase (PI (1-16:0, 2-18:1) MIPC-C (C26)), EC 2.-.-.-
   mannosylinositol phosphorylceramide C (C26) [Golgi] + 1-phosphatidyl-1D-myo-inositol (1-16:0, 2-18:1) [Golgi membrane] => inositol phosphomannosylinositol phosphoceramide C (C26) [Golgi] + diglyceride (1-16:0, 2-18:1) [Golgi membrane]
   Genes: IPT1 [YDR072C]
   Evidence: PMID 18296751, 9368028

62. inositolphosphotransferase (PI (1-16:1, 2-18:1) MIPC-C (C26)), EC 2.-.-.-
   mannosylinositol phosphorylceramide C (C26) [Golgi] + 1-phosphatidyl-1D-myo-inositol (1-16:1, 2-18:1) [Golgi membrane] => inositol phosphomannosylinositol phosphoceramide C (C26) [Golgi] + diglyceride (1-16:1, 2-18:1) [Golgi membrane]
   Genes: IPT1 [YDR072C]
   Evidence: PMID 18296751, 9368028

63. inositolphosphotransferase (PI (1-18:0, 2-18:1) MIPC-C (C26)), EC 2.-.-.-
   mannosylinositol phosphorylceramide C (C26) [Golgi] + 1-phosphatidyl-1D-myo-inositol (1-18:0, 2-18:1) [Golgi membrane] => inositol phosphomannosylinositol phosphoceramide C (C26) [Golgi] + diglyceride (1-18:0, 2-18:1) [Golgi membrane]
   Genes: IPT1 [YDR072C]
   Evidence: PMID 18296751, 9368028

64. inositolphosphotransferase (PI (1-18:1, 2-18:1) MIPC-C (C26)), EC 2.-.-.-
   mannosylinositol phosphorylceramide C (C26) [Golgi] + 1-phosphatidyl-1D-myo-inositol (1-18:1, 2-18:1) [Golgi membrane] => inositol phosphomannosylinositol phosphoceramide C (C26) [Golgi] + diglyceride (1-18:1, 2-18:1) [Golgi membrane]
   Genes: IPT1 [YDR072C]
   Evidence: PMID 18296751, 9368028

65. inositolphosphotransferase (PI (1-16:0, 2-16:1) MIPC-D (C24)), EC 2.-.-.-
   mannosylinositol phosphorylceramide D (C24) [Golgi] + 1-phosphatidyl-1D-myo-inositol (1-16:0, 2-16:1) [Golgi membrane] => inositol phosphomannosylinositol phosphoceramide D (C24) [Golgi] + diglyceride (1-16:0, 2-16:1) [Golgi membrane]
   Genes: IPT1 [YDR072C]
   Evidence: PMID 18296751, 9368028

66. inositolphosphotransferase (PI (1-16:1, 2-16:1) MIPC-D (C24)), EC 2.-.-.-
   mannosylinositol phosphorylceramide D (C24) [Golgi] + 1-phosphatidyl-1D-myo-inositol (1-16:1, 2-16:1) [Golgi membrane] => inositol phosphomannosylinositol phosphoceramide D (C24) [Golgi] + diglyceride (1-16:1, 2-16:1) [Golgi membrane]
   Genes: IPT1 [YDR072C]
   Evidence: PMID 18296751, 9368028

67. inositolphosphotransferase (PI (1-18:0, 2-16:1) MIPC-D (C24)), EC 2.-.-.-
   mannosylinositol phosphorylceramide D (C24) [Golgi] + 1-phosphatidyl-1D-myo-inositol (1-18:0, 2-16:1) [Golgi membrane] => inositol phosphomannosylinositol phosphoceramide D (C24) [Golgi] + diglyceride (1-18:0, 2-16:1) [Golgi membrane]
   Genes: IPT1 [YDR072C]
   Evidence: PMID 18296751, 9368028

68. inositolphosphotransferase (PI (1-18:1, 2-16:1) MIPC-D (C24)), EC 2.-.-.-
   mannosylinositol phosphorylceramide D (C24) [Golgi] + 1-phosphatidyl-1D-myo-inositol (1-18:1, 2-16:1) [Golgi membrane] => inositol phosphomannosylinositol phosphoceramide D (C24) [Golgi] + diglyceride (1-18:1, 2-16:1) [Golgi membrane]
   Genes: IPT1 [YDR072C]
   Evidence: PMID 18296751, 9368028

69. inositolphosphotransferase (PI (1-16:0, 2-18:1) MIPC-D (C24)), EC 2.-.-.-
   mannosylinositol phosphorylceramide D (C24) [Golgi] + 1-phosphatidyl-1D-myo-inositol (1-16:0, 2-18:1) [Golgi membrane] => inositol phosphomannosylinositol phosphoceramide D (C24) [Golgi] + diglyceride (1-16:0, 2-18:1) [Golgi membrane]
   Genes: IPT1 [YDR072C]
   Evidence: PMID 18296751, 9368028

70. inositolphosphotransferase (PI (1-16:1, 2-18:1) MIPC-D (C24)), EC 2.-.-.-
   mannosylinositol phosphorylceramide D (C24) [Golgi] + 1-phosphatidyl-1D-myo-inositol (1-16:1, 2-18:1) [Golgi membrane] => inositol phosphomannosylinositol phosphoceramide D (C24) [Golgi] + diglyceride (1-16:1, 2-18:1) [Golgi membrane]
   Genes: IPT1 [YDR072C]
   Evidence: PMID 18296751, 9368028

71. inositolphosphotransferase (PI (1-18:0, 2-18:1) MIPC-D (C24)), EC 2.-.-.-
   mannosylinositol phosphorylceramide D (C24) [Golgi] + 1-phosphatidyl-1D-myo-inositol (1-18:0, 2-18:1) [Golgi membrane] => inositol phosphomannosylinositol phosphoceramide D (C24) [Golgi] + diglyceride (1-18:0, 2-18:1) [Golgi membrane]
   Genes: IPT1 [YDR072C]
   Evidence: PMID 18296751, 9368028

72. inositolphosphotransferase (PI (1-18:1, 2-18:1) MIPC-D (C24)), EC 2.-.-.-
   mannosylinositol phosphorylceramide D (C24) [Golgi] + 1-phosphatidyl-1D-myo-inositol (1-18:1, 2-18:1) [Golgi membrane] => inositol phosphomannosylinositol phosphoceramide D (C24) [Golgi] + diglyceride (1-18:1, 2-18:1) [Golgi membrane]
   Genes: IPT1 [YDR072C]
   Evidence: PMID 18296751, 9368028

73. inositolphosphotransferase (PI (1-16:0, 2-16:1) MIPC-D (C26)), EC 2.-.-.-
   mannosylinositol phosphorylceramide D (C26) [Golgi] + 1-phosphatidyl-1D-myo-inositol (1-16:0, 2-16:1) [Golgi membrane] => inositol phosphomannosylinositol phosphoceramide D (C26) [Golgi] + diglyceride (1-16:0, 2-16:1) [Golgi membrane]
   Genes: IPT1 [YDR072C]
   Evidence: PMID 18296751, 9368028

74. inositolphosphotransferase (PI (1-16:1, 2-16:1) MIPC-D (C26)), EC 2.-.-.-
   mannosylinositol phosphorylceramide D (C26) [Golgi] + 1-phosphatidyl-1D-myo-inositol (1-16:1, 2-16:1) [Golgi membrane] => inositol phosphomannosylinositol phosphoceramide D (C26) [Golgi] + diglyceride (1-16:1, 2-16:1) [Golgi membrane]
   Genes: IPT1 [YDR072C]
   Evidence: PMID 18296751, 9368028

75. inositolphosphotransferase (PI (1-18:0, 2-16:1) MIPC-D (C26)), EC 2.-.-.-
   mannosylinositol phosphorylceramide D (C26) [Golgi] + 1-phosphatidyl-1D-myo-inositol (1-18:0, 2-16:1) [Golgi membrane] => inositol phosphomannosylinositol phosphoceramide D (C26) [Golgi] + diglyceride (1-18:0, 2-16:1) [Golgi membrane]
   Genes: IPT1 [YDR072C]
   Evidence: PMID 18296751, 9368028

76. inositolphosphotransferase (PI (1-18:1, 2-16:1) MIPC-D (C26)), EC 2.-.-.-
   mannosylinositol phosphorylceramide D (C26) [Golgi] + 1-phosphatidyl-1D-myo-inositol (1-18:1, 2-16:1) [Golgi membrane] => inositol phosphomannosylinositol phosphoceramide D (C26) [Golgi] + diglyceride (1-18:1, 2-16:1) [Golgi membrane]
   Genes: IPT1 [YDR072C]
   Evidence: PMID 18296751, 9368028

77. inositolphosphotransferase (PI (1-16:0, 2-18:1) MIPC-D (C26)), EC 2.-.-.-
   mannosylinositol phosphorylceramide D (C26) [Golgi] + 1-phosphatidyl-1D-myo-inositol (1-16:0, 2-18:1) [Golgi membrane] => inositol phosphomannosylinositol phosphoceramide D (C26) [Golgi] + diglyceride (1-16:0, 2-18:1) [Golgi membrane]
   Genes: IPT1 [YDR072C]
   Evidence: PMID 18296751, 9368028

78. inositolphosphotransferase (PI (1-16:1, 2-18:1) MIPC-D (C26)), EC 2.-.-.-
   mannosylinositol phosphorylceramide D (C26) [Golgi] + 1-phosphatidyl-1D-myo-inositol (1-16:1, 2-18:1) [Golgi membrane] => inositol phosphomannosylinositol phosphoceramide D (C26) [Golgi] + diglyceride (1-16:1, 2-18:1) [Golgi membrane]
   Genes: IPT1 [YDR072C]
   Evidence: PMID 18296751, 9368028

79. inositolphosphotransferase (PI (1-18:0, 2-18:1) MIPC-D (C26)), EC 2.-.-.-
   mannosylinositol phosphorylceramide D (C26) [Golgi] + 1-phosphatidyl-1D-myo-inositol (1-18:0, 2-18:1) [Golgi membrane] => inositol phosphomannosylinositol phosphoceramide D (C26) [Golgi] + diglyceride (1-18:0, 2-18:1) [Golgi membrane]
   Genes: IPT1 [YDR072C]
   Evidence: PMID 18296751, 9368028

80. inositolphosphotransferase (PI (1-18:1, 2-18:1) MIPC-D (C26)), EC 2.-.-.-
   mannosylinositol phosphorylceramide D (C26) [Golgi] + 1-phosphatidyl-1D-myo-inositol (1-18:1, 2-18:1) [Golgi membrane] => inositol phosphomannosylinositol phosphoceramide D (C26) [Golgi] + diglyceride (1-18:1, 2-18:1) [Golgi membrane]
   Genes: IPT1 [YDR072C]
   Evidence: PMID 18296751, 9368028